Model Exported from COBRA Toolbox (emilpaulitz/PCM): Porphyrin metabolism
Organism: Arabidopsis thaliana
8 reactions and 27 genes.

- Uroporphyrinogen I => 4 CO2, carbon dioxide + Coproporphyrinogen I in the chloroplast. uroporphyrinogen I carboxy-lyase (EC 4.1.1.37), encoded by HEME2 [AT2G40490] or HEME1 [AT3G14930] or lcl_NC_003071.7_prot_NP_181581.1_6068 or lcl_NC_003074.8_prot_NP_566495.1_2753 or lcl_NC_003074.8_prot_NP_850587.1_2754 or lcl_NC_003074.8_prot_NP_974316.1_2755. Imported from aragem model, gpr from Uniprot
- 2 S-Adenosylmethionine + Uroporphyrinogen_III => 2 Adenosylhomocysteine + Precorrin 2 in the chloroplast. S-adenosyl-L-methionine:uroporphyrinogen-III C-methyltransferase (EC 2.1.1.107), encoded by lcl_NC_003076.8_prot_NP_001190444.1_5903 or lcl_NC_003076.8_prot_NP_001331463.1_5904 or lcl_NC_003076.8_prot_NP_198901.1_5902. Imported from aragem model, gpr from Uniprot
- 2 S-Adenosylmethionine + Coproporphyrinogen_III => 2 CO2, carbon dioxide + 2 L-Methionine + Protoporphyrinogen_IX + 2 5'-Deoxyadenosine in the chloroplast. coproporphyrinogen-III:S-adenosyl-L-methionine oxidoreductase(decarboxylating) (EC 1.3.98.3), encoded by Potri.015G090400 or Potri.012G092900. Evidence and GPR from Uniprot or BRENDA
- Fe2+ + Sirohydrochlorin => 2 H+, proton + Siroheme in the chloroplast. S-adenosyl-L-methionine:uroporphyrin-III C-methyltransferase (EC 4.99.1.4), encoded by lcl_NC_003070.9_prot_NP_001323379.1_7267 or lcl_NC_003070.9_prot_NP_001323380.1_7266 or lcl_NC_003070.9_prot_NP_564562.1_7265. Imported from aragem model, gpr from Uniprot
- 3 O2, oxygen + 5 H+, proton + 3 [Reduced NADPH---hemoprotein reductase] + Heme => 3 H2O, water + 3 [Oxidized NADPH---hemoprotein reductase] + Fe2+ + CO + Biliverdin in the chloroplast. protoheme,NADPH---hemoprotein reductase:oxygen oxidoreductase (alpha-methene-oxidizing, hydroxylating) (EC 1.14.14.18), encoded by TED4 [AT2G26670] or lcl_NC_003070.9_prot_NP_001117574.1_10585 or lcl_NC_003070.9_prot_NP_001321799.1_10583 or lcl_NC_003070.9_prot_NP_176126.1_8624 or lcl_NC_003070.9_prot_NP_177130.1_10584 or lcl_NC_003071.7_prot_NP_001118392.1_3420 or lcl_NC_003071.7_prot_NP_180235.1_3419. Imported from aragem model, gpr from Uniprot
- H2O, water + 2 H+, proton + [PR010301] trans_trans-Farnesyl_diphosphate + Heme => Diphosphate, Pyrophosphate + Heme O in the chloroplast. (2E,6E)-farnesyl-diphosphate:protoheme IX farnesyltranstransferase (EC 2.5.1.141), encoded by Potri.002G216100. Evidence and GPR from Uniprot or BRENDA
- 4 H+, proton + 2 Reduced ferredoxin + Biliverdin => 2 Oxidized ferredoxin + (3Z)-Phytochromobilin in the chloroplast. (3Z)-phytochromobilin:ferredoxin oxidoreductase (EC 1.3.7.4), encoded by lcl_NC_003074.8_prot_NP_001326171.1_1586 or lcl_NC_003074.8_prot_NP_566344.2_1584 or lcl_NC_003074.8_prot_NP_850996.1_1585 or lcl_NC_003074.8_prot_NP_974264.1_1587. Evidence and GPR from Uniprot or BRENDA
- O2, oxygen + 2 H+, proton + 2 Reduced ferredoxin + Pheophorbide a => 2 Oxidized ferredoxin + Red chlorophyll catabolite in the chloroplast. pheophorbide-a,ferredoxin:oxygen oxidoreductase (biladiene-forming) (EC 1.14.15.17), encoded by lcl_NC_003074.8_prot_NP_190074.1_6035. Imported from aragem model, gpr from Uniprot

Genes: HEME2, HEME1, lcl_NC_003071.7_prot_NP_181581.1_6068, lcl_NC_003074.8_prot_NP_566495.1_2753, lcl_NC_003074.8_prot_NP_850587.1_2754, lcl_NC_003074.8_prot_NP_974316.1_2755, lcl_NC_003070.9_prot_NP_001323379.1_7267, lcl_NC_003070.9_prot_NP_001323380.1_7266, lcl_NC_003070.9_prot_NP_564562.1_7265, TED4, lcl_NC_003070.9_prot_NP_001117574.1_10585, lcl_NC_003070.9_prot_NP_001321799.1_10583, lcl_NC_003070.9_prot_NP_176126.1_8624, lcl_NC_003070.9_prot_NP_177130.1_10584, lcl_NC_003071.7_prot_NP_001118392.1_3420, lcl_NC_003071.7_prot_NP_180235.1_3419, lcl_NC_003076.8_prot_NP_001190444.1_5903, lcl_NC_003076.8_prot_NP_001331463.1_5904, lcl_NC_003076.8_prot_NP_198901.1_5902, lcl_NC_003074.8_prot_NP_190074.1_6035, lcl_NC_003074.8_prot_NP_001326171.1_1586, lcl_NC_003074.8_prot_NP_566344.2_1584, lcl_NC_003074.8_prot_NP_850996.1_1585, lcl_NC_003074.8_prot_NP_974264.1_1587, Potri.015G090400, Potri.012G092900, Potri.002G216100